Tetrahydrobiopterin metabolism in Campylobacter jejuni subsp jejuni LMG 23218
Subsystem of AGORA2 Campylobacter jejuni subsp jejuni LMG 23218, a genome-scale metabolic model of Campylobacter jejuni subsp jejuni LMG 23218, version 2.01. It holds 3 reactions and 3 genes.

reaction | equation | compartment | EC | gene rule | PMID
DHPR: 6, 7-Dihydropteridine Reductase | 6,7-dihydrobiopterin + H+ + NADH -> NAD+ + 5,6,7,8-tetrahydrobiopterin | cytosol | 1.5.1.34 | CJE102_RS06635 or CJE102_RS06630 | -
GTPCI: GTP Cyclohydrolase I | GTP + H2O -> 7,8-dihydroneopterin 3-triphosphate(4-) + Formate + H+ | cytosol | 3.5.4.16 | 889240.3.593_1.peg | -
r0398: NADPH:6, 7-Dihydropteridine Oxidoreductase Ec:1.5.1.34 | 6,7-dihydrobiopterin + H+ + NADPH -> NADP+ + 5,6,7,8-tetrahydrobiopterin | cytosol | - | CJE102_RS06635 or CJE102_RS06630 | -

Genes: CJE102_RS06635, CJE102_RS06630, 889240.3.593_1.peg